A KEGG organism pathway
Organism: Gordonia sp. PS3 (Prokaryotes > Bacteria > Actinomycetota > Gordonia)
Derived from the reference map by orthology, which does not show that the pathway is active here.
Only part of this genome's gene assignments is listed here.

Reaction sequence 1:
1. D-Glucose 1-phosphate => dTDP-glucose. dTTP + D-Glucose 1-phosphate <=> Diphosphate + dTDP-glucose (R02328, EC 2.7.7.24). Catalysed by glucose-1-phosphate thymidylyltransferase: rfbA (ACE11G_01710).
2. dTDP-glucose => dTDP-4-oxo-6-deoxy-D-glucose. dTDP-glucose <=> dTDP-4-oxo-6-deoxy-D-glucose + H2O (R06513, EC 4.2.1.46). Catalysed by dTDP-glucose 4,6-dehydratase: rfbB (ACE11G_01705).
3. dTDP-4-oxo-6-deoxy-D-glucose <=> dTDP-4-dehydro-beta-L-rhamnose (R06514, EC 5.1.3.13). Catalysed by dTDP-4-dehydrorhamnose 3,5-epimerase: ACE11G_01715.
4. dTDP-4-dehydro-beta-L-rhamnose => dTDP-L-rhamnose. dTDP-L-rhamnose + NADP+ <=> dTDP-4-dehydro-beta-L-rhamnose + NADPH + H+ (R02777, EC 1.1.1.133). Catalysed by dTDP-4-dehydrorhamnose reductase: rfbD (ACE11G_11975).

This pathway is Polyketide sugar unit biosynthesis - Gordonia sp. PS3.
KEGG pathway gop00523
Class: Metabolism > Metabolism of terpenoids and polyketides

Modules complete in this genome:
* dTDP-L-Rha biosynthesis, Glc-1P => dTDP-L-Rha (M00793)
